Pathway: Sulfur cycle - Metabacillus hrfriensis
KEGG pathway mhrf01320
Organism: Metabacillus hrfriensis (Prokaryotes > Bacteria > Bacilli > Metabacillus)
Projected from a reference pathway through KEGG orthologs, so not all of it need apply to this organism.
Only part of this genome's gene assignments is listed here.
Class: Pathway map

[Assimilatory sulfate reduction, sulfate => H2S (module M00176, complete in this genome)]
1. Sulfate => Adenylyl sulfate. ATP + Sulfate <=> Diphosphate + Adenylyl sulfate (R00529, EC 2.7.7.4). Catalysed by sulfate adenylyltransferase: sat (QLQ22_10705).
2. Adenylyl sulfate => 3'-Phosphoadenylyl sulfate. ATP + Adenylyl sulfate <=> ADP + 3'-Phosphoadenylyl sulfate (R00509, EC 2.7.1.25). Catalysed by adenylylsulfate kinase: cysC (QLQ22_10710).
3. 3'-Phosphoadenylyl sulfate => Sulfite. Reaction R02021.
4. Sulfite => Hydrogen sulfide. Hydrogen sulfide + 3 NADP+ + 3 H2O <=> Sulfite + 3 NADPH + 3 H+ (R00858, EC 1.8.1.2). Catalysed by sulfite reductase (NADPH) hemoprotein beta-component: cysI (QLQ22_14685).

[Further reactions]
Hydrogen sulfide => L-Cysteine. O-Acetyl-L-serine + Hydrogen sulfide <=> L-Cysteine + Acetate (R00897, EC 2.5.1.47). Catalysed by cysteine synthase: cysK (QLQ22_00460), cysK (QLQ22_19680).

[Modules complete in this genome]
Cysteine biosynthesis, serine => cysteine (M00021)
Assimilatory sulfate reduction, sulfate => H2S (M00176)
